Transport, extracellular in Staphylococcus epidermidis M23864W2grey (part 2 of 2)
Subsystem of AGORA2 Staphylococcus epidermidis M23864W2grey, a genome-scale metabolic model of Staphylococcus epidermidis M23864W2grey, version 2.01. It holds 177 reactions and 136 genes.

87. Glycyl-L-phenylalanine transport via ABC system
   ATP [cytosol] + Glycylphenylalanine [extracellular space] + H2O [cytosol] => ADP [cytosol] + Glycylphenylalanine [cytosol] + H+ [cytosol] + phosphate [cytosol]
   Genes: HMPREF0794_RS07415 or HMPREF0794_RS07405 or HMPREF0794_RS07410 or HMPREF0794_RS05355 or HMPREF0794_RS07420

88. Glycyl-L-proline transport via ABC system
   ATP [cytosol] + Glycylproline [extracellular space] + H2O [cytosol] => ADP [cytosol] + Glycylproline [cytosol] + H+ [cytosol] + phosphate [cytosol]
   Genes: HMPREF0794_RS07415 or HMPREF0794_RS07405 or HMPREF0794_RS07410 or HMPREF0794_RS05355 or HMPREF0794_RS07420

89. Glycyl-L-tyrosine transport via ABC system
   ATP [cytosol] + Glycyl-L-tyrosine [extracellular space] + H2O [cytosol] => ADP [cytosol] + Glycyl-L-tyrosine [cytosol] + H+ [cytosol] + phosphate [cytosol]
   Genes: HMPREF0794_RS07415 or HMPREF0794_RS07405 or HMPREF0794_RS07410 or HMPREF0794_RS05355 or HMPREF0794_RS07420

90. Glycine Reversible Transport via Proton Symport
   Glycine [extracellular space] + H+ [extracellular space] <=> Glycine [cytosol] + H+ [cytosol]
   Genes: 525375.3.1415_7.peg or 525375.3.724_7.peg or 525375.3.840_7.peg

91. H2O Transport via Diffusion
   H2O [extracellular space] <=> H2O [cytosol]

92. Heme transport via ABC system, EC 3.6.3.41
   ATP [cytosol] + H2O [cytosol] + Protoheme [extracellular space] => ADP [cytosol] + H+ [cytosol] + Protoheme [cytosol] + phosphate [cytosol]
   Genes: HMPREF0794_RS01610 and HMPREF0794_RS01600 and HMPREF0794_RS01605

93. Mercury (Hg+2) ABC transporter
   ATP [cytosol] + H2O [cytosol] + Hg2+ [cytosol] => ADP [cytosol] + H+ [cytosol] + Hg2+ [extracellular space] + phosphate [cytosol]
   Genes: HMPREF0794_RS05990 or HMPREF0794_RS05985 or HMPREF0794_RS05070

94. Transport of L-Histidine by Y+ Transporter
   L-histidine [cytosol] <=> L-histidine [extracellular space]
   Genes: 525375.3.1683_16.peg

95. Hydroxymethylpyrimidine transport via ABC
   4-Amino-5-hydroxymethyl-2-methylpyrimidine [extracellular space] + ATP [cytosol] + H2O [cytosol] => 4-Amino-5-hydroxymethyl-2-methylpyrimidine [cytosol] + ADP [cytosol] + H+ [cytosol] + phosphate [cytosol]
   Genes: 525375.3.535_29.peg or 525375.3.536_28.peg

96. L-isoleucine reversible transport via proton symport
   H+ [extracellular space] + L-isoleucine [extracellular space] <=> H+ [cytosol] + L-isoleucine [cytosol]
   Genes: HMPREF0794_RS09330 or HMPREF0794_RS03380 or HMPREF0794_RS05400

97. Transport of L-Isoleucine  via Sodium Symport
   L-isoleucine [extracellular space] + Sodium [extracellular space] => L-isoleucine [cytosol] + Sodium [cytosol]
   Genes: 525375.3.1060_27.peg or 525375.3.227_27.peg

98. Indole-3-pyruvate decarboxylase, EC 4.1.1.43, 4.1.1.74
   H+ + Indolepyruvate <=> CO2 + indol-3-ylacetaldehyde  (cytosol)
   Genes: HMPREF0794_RS05920

99. Inosine Transport in via Proton Symport, Reversible
   H+ [extracellular space] + Inosine [extracellular space] <=> H+ [cytosol] + Inosine [cytosol]
   Genes: HMPREF0794_RS04340

100. Lactose transport via PEP:Pyr PTS, EC 2.8.3.1
   Lactose [extracellular space] + Phosphoenolpyruvate [cytosol] => Lactose 6-phosphate [cytosol] + Pyruvate [cytosol]
   Genes: HMPREF0794_RS01675 or HMPREF0794_RS01680 or HMPREF0794_RS01675

101. L-leucine reversible transport via proton symport
   H+ [extracellular space] + L-leucine [extracellular space] <=> H+ [cytosol] + L-leucine [cytosol]
   Genes: HMPREF0794_RS09330 or HMPREF0794_RS03380 or HMPREF0794_RS05400

102. Transport of L-Leucine via Sodium Symport
   L-leucine [extracellular space] + Sodium [extracellular space] => L-leucine [cytosol] + Sodium [cytosol]
   Genes: 525375.3.1060_27.peg or 525375.3.227_27.peg

103. L-lysine transport out via proton antiport (cytoplasm to extracellular)
   H+ [extracellular space] + L-lysine [cytosol] => H+ [cytosol] + L-lysine [extracellular space]
   Genes: HMPREF0794_RS07640

104. L-Lactate Reversible Transport via Proton Symport
   H+ [extracellular space] + L-lactate [extracellular space] <=> H+ [cytosol] + L-lactate [cytosol]
   Genes: EQW00_RS02930 [WP_001831564.1] or HMPREF0794_RS07180

105. na1[c]/malate symporter
   L-malate [extracellular space] + Sodium [extracellular space] <=> L-malate [cytosol] + Sodium [cytosol]
   Genes: HMPREF0794_RS05570

106. L-malate reversible transport via proton symport
   H+ [extracellular space] + L-malate [extracellular space] <=> H+ [cytosol] + L-malate [cytosol]
   Genes: HMPREF0794_RS05570

107. maltose transport via ABC system, EC 3.6.3.19
   ATP [cytosol] + H2O [cytosol] + Maltose [extracellular space] => ADP [cytosol] + H+ [cytosol] + Maltose [cytosol] + phosphate [cytosol]
   Genes: HMPREF0794_RS09410

108. maltose transport via PEP:Pyr PTS
   Maltose [extracellular space] + Phosphoenolpyruvate [cytosol] => Maltose 6-phosphate [cytosol] + Pyruvate [cytosol]
   Genes: HMPREF0794_RS07870 and unknown genes

109. Mannose-6-phosphate transport via phosphate antiport
   D-Mannose 6-phosphate [extracellular space] + 2 phosphate [cytosol] => D-Mannose 6-phosphate [cytosol] + 2 phosphate [extracellular space]
   Genes: HMPREF0794_RS05205

110. mannose transport via ABC transporter
   ATP [cytosol] + H2O [cytosol] + D-Mannose [extracellular space] => ADP [cytosol] + H+ [cytosol] + D-Mannose [cytosol] + phosphate [cytosol]

111. D-mannose transport via PEP:Pyr PTS
   D-Mannose [extracellular space] + Phosphoenolpyruvate [cytosol] => D-Mannose 6-phosphate [cytosol] + Pyruvate [cytosol]
   Genes: HMPREF0794_RS05845 and HMPREF0794_RS05845 and HMPREF0794_RS07870 and unknown gene and HMPREF0794_RS05845

112. L-methionyl-L-alanine transport via ABC system
   ATP [cytosol] + H2O [cytosol] + L-methionyl-L-alanine [extracellular space] => ADP [cytosol] + H+ [cytosol] + L-methionyl-L-alanine [cytosol] + phosphate [cytosol]
   Genes: HMPREF0794_RS07415 or HMPREF0794_RS07405 or HMPREF0794_RS07410 or HMPREF0794_RS05355 or HMPREF0794_RS07420

113. D-methionine transport via ABC system
   ATP [cytosol] + H2O [cytosol] + D-Methionine [extracellular space] => ADP [cytosol] + H+ [cytosol] + D-Methionine [cytosol] + phosphate [cytosol]
   Genes: unknown gene and (HMPREF0794_RS04445 or HMPREF0794_RS02555) and (HMPREF0794_RS02550 or gmpC [WP_002456836.1] or HMPREF0794_RS04440 or WP_002456942.1)

114. L-methionine S-oxide transport via ABC system
   ATP [cytosol] + H2O [cytosol] + L-Methionine Sulfoxide [extracellular space] => ADP [cytosol] + H+ [cytosol] + L-Methionine Sulfoxide [cytosol] + phosphate [cytosol]
   Genes: (gmpC [WP_002456836.1] or HMPREF0794_RS02550 or WP_002456942.1 or HMPREF0794_RS04440) and unknown gene and (HMPREF0794_RS04445 or HMPREF0794_RS02555)

115. L-methionine R-oxide transport via ABC system
   ATP [cytosol] + H2O [cytosol] + L-methionine-R-sulfoxide [extracellular space] => ADP [cytosol] + H+ [cytosol] + L-methionine-R-sulfoxide [cytosol] + phosphate [cytosol]
   Genes: unknown gene and (HMPREF0794_RS02555 or HMPREF0794_RS04445) and (WP_002456942.1 or HMPREF0794_RS04440 or gmpC [WP_002456836.1] or HMPREF0794_RS02550)

116. L-methionine transport via ABC system
   ATP [cytosol] + H2O [cytosol] + L-methionine [extracellular space] => ADP [cytosol] + H+ [cytosol] + L-methionine [cytosol] + phosphate [cytosol]
   Genes: 525375.3.1607_23.peg or 525375.3.1608_24.peg or 525375.3.1609_25.peg

117. L-methionine reversible transport via proton symport
   H+ [extracellular space] + L-methionine [extracellular space] <=> H+ [cytosol] + L-methionine [cytosol]
   Genes: 525375.3.630.peg

118. Menaquinone Secretion/ Uptake (Menaquinone 8)
   Menaquinone 8 [cytosol] <=> Menaquinone 8 [extracellular space]

119. mannitol transport via PEP:Pyr PTS
   D-Mannitol [extracellular space] + Phosphoenolpyruvate [cytosol] => D-Mannitol 1-phosphate [cytosol] + Pyruvate [cytosol]
   Genes: unknown genes and HMPREF0794_RS07870

120. manganese transport via ABC system, EC 3.6.3.35
   ATP [cytosol] + H2O [cytosol] + Mn2+ [extracellular space] => ADP [cytosol] + H+ [cytosol] + Mn2+ [cytosol] + phosphate [cytosol]
   Genes: HMPREF0794_RS03450 and HMPREF0794_RS03455 and unknown gene and HMPREF0794_RS03460

121. manganese transport in via proton symport
   H+ [extracellular space] + Mn2+ [extracellular space] => H+ [cytosol] + Mn2+ [cytosol]
   Genes: HMPREF0794_RS07975

122. Menaquinone 7 secretion
   Menaquinone 7 [cytosol] => Menaquinone 7 [extracellular space]

123. Nicotinic acid transport by proton symport reversible
   H+ [cytosol] + Nicotinate [cytosol] <=> H+ [extracellular space] + Nicotinate [extracellular space]

124. sodium transport out via proton antiport
   H+ [extracellular space] + Sodium [cytosol] => H+ [cytosol] + Sodium [extracellular space]
   Genes: HMPREF0794_RS06640 or (HMPREF0794_RS03465 or HMPREF0794_RS07490) or ((HMPREF0794_RS02100 or nhaC [WP_001832636.1]) and (HMPREF0794_RS03465 or HMPREF0794_RS07490))

125. Neoprontosil transport via proton symport
   H+ [extracellular space] + Neoprontosil [extracellular space] <=> H+ [cytosol] + Neoprontosil [cytosol]

126. Transport of Ammonium ion, EC 3.2.1.18
   Ammonium [extracellular space] <=> Ammonium [cytosol]

127. nitrate transport in via nitrite antiport
   Nitrite [cytosol] + Nitrate [extracellular space] => Nitrite [extracellular space] + Nitrate [cytosol]
   Genes: 525375.3.690_15.peg

128. O2 transport in via diffusion
   O2 [extracellular space] => O2 [cytosol]

129. Olsalazine transport via proton symport
   H+ [extracellular space] + Olsalazine [extracellular space] <=> H+ [cytosol] + Olsalazine [cytosol]

130. Oxalate secretion by diffusion
   oxalate(2-) [cytosol] => oxalate(2-) [extracellular space]

131. Lead (Pb+2) ABC transporter
   ATP [cytosol] + H2O [cytosol] + Lead [cytosol] => ADP [cytosol] + H+ [cytosol] + Lead [extracellular space] + phosphate [cytosol]
   Genes: HMPREF0794_RS05070 or HMPREF0794_RS05990 or HMPREF0794_RS05985

132. pimelate transport via diffusion, reversible
   Pimelate [extracellular space] <=> Pimelate [cytosol]

133. phosphate transport via ABC system, EC 3.6.3.27
   ATP [cytosol] + H2O [cytosol] + phosphate [extracellular space] => ADP [cytosol] + H+ [cytosol] + 2 phosphate [cytosol]
   Genes: HMPREF0794_RS09240 and HMPREF0794_RS09225 and HMPREF0794_RS09230 and HMPREF0794_RS09235

134. Transport of Orthophosphate, EC 3.2.1.18
   H+ [extracellular space] + phosphate [extracellular space] <=> H+ [cytosol] + phosphate [cytosol]
   Genes: HMPREF0794_RS03335

135. Pantothenate sodium symporter
   Sodium [extracellular space] + (R)-Pantothenate [extracellular space] => Sodium [cytosol] + (R)-Pantothenate [cytosol]
   Genes: 525375.3.2210_1.peg

136. Diphosphate export via proton symport
   H+ [cytosol] + Diphosphate [cytosol] => H+ [extracellular space] + Diphosphate [extracellular space]
   Genes: HMPREF0794_RS03335

137. Prontosil transport via proton symport
   H+ [extracellular space] + Prontosil [extracellular space] <=> H+ [cytosol] + Prontosil [cytosol]

138. proline transporter
   Sodium [extracellular space] + L-proline [extracellular space] <=> Sodium [cytosol] + L-proline [cytosol]
   Genes: HMPREF0794_RS00925

139. Putrescine-ABC transport, EC 3.6.3.31
   ATP [cytosol] + H2O [cytosol] + Putrescine [extracellular space] => ADP [cytosol] + H+ [cytosol] + phosphate [cytosol] + Putrescine [cytosol]
   Genes: unknown genes and HMPREF0794_RS07945 and HMPREF0794_RS07955 and HMPREF0794_RS07960 and HMPREF0794_RS07950

140. Pyridoxal transport via ECF transporter
   ATP [cytosol] + H2O [cytosol] + Pyridoxal [extracellular space] => ADP [cytosol] + H+ [cytosol] + phosphate [cytosol] + Pyridoxal [cytosol]

141. riboflavin transport in via proton symport reversible
   H+ [extracellular space] + Riboflavin [extracellular space] <=> H+ [cytosol] + Riboflavin [cytosol]
   Genes: HMPREF0794_RS09705

142. salicin transport via PEP:Pyr PTS
   Phosphoenolpyruvate [cytosol] + Salicin [extracellular space] => Pyruvate [cytosol] + Salicin 6-phosphate [cytosol]
   Genes: unknown genes and HMPREF0794_RS07870 and unknown genes

143. Sulfanilamide transport via proton symport
   H+ [extracellular space] + Sulfanilamide [extracellular space] <=> H+ [cytosol] + Sulfanilamide [cytosol]

144. D sorbitol transport via PEPPyr PTS
   Phosphoenolpyruvate [cytosol] + D-glucitol [extracellular space] => Pyruvate [cytosol] + D-Sorbitol 6-phosphate [cytosol]
   Genes: HMPREF0794_RS07870 and unknown genes

145. L-serine reversible transport via proton symport
   H+ [extracellular space] + L-serine [extracellular space] <=> H+ [cytosol] + L-serine [cytosol]
   Genes: HMPREF0794_RS06915 or HMPREF0794_RS06355 or HMPREF0794_RS10635 or WP_001830761.1

146. Siroheme transport via ABC system
   ATP [cytosol] + H2O [cytosol] + Siroheme [extracellular space] => ADP [cytosol] + H+ [cytosol] + phosphate [cytosol] + Siroheme [cytosol]

147. sulfate transport in via proton symport
   H+ [extracellular space] + sulfate [extracellular space] <=> H+ [cytosol] + sulfate [cytosol]

148. spermidine transport via ABC system, EC 3.6.3.31
   ATP [cytosol] + H2O [cytosol] + Spermidine [extracellular space] => ADP [cytosol] + H+ [cytosol] + phosphate [cytosol] + Spermidine [cytosol]
   Genes: HMPREF0794_RS07945 and unknown genes and HMPREF0794_RS07950 and HMPREF0794_RS07960 and HMPREF0794_RS07955

149. Sulfasalazine transport via proton symport
   H+ [extracellular space] + Sulfasalazine [extracellular space] <=> H+ [cytosol] + Sulfasalazine [cytosol]

150. succinate transport via proton symport
   H+ [extracellular space] + Succinate [extracellular space] <=> H+ [cytosol] + Succinate [cytosol]

151. sucrose transport via PEP:Pyr PTS, EC 2.7.1.69
   Phosphoenolpyruvate [cytosol] + Sucrose [extracellular space] => Pyruvate [cytosol] + Sucrose 6-phosphate [cytosol]
   Genes: HMPREF0794_RS07115 and HMPREF0794_RS07870 and HMPREF0794_RS07115 and unknown gene

152. Sulfapyridine transport via proton symport
   H+ [extracellular space] + Sulfapyridine [extracellular space] <=> H+ [cytosol] + Sulfapyridine [cytosol]

153. 1 2 4-Triaminobenzene transport via proton symport
   H+ [extracellular space] + 1,2,4-Triaminobenzene [extracellular space] <=> H+ [cytosol] + 1,2,4-Triaminobenzene [cytosol]

154. Thymidine Transport in via Proton Symport Reversible
   H+ [extracellular space] + Thymidine [extracellular space] <=> H+ [cytosol] + Thymidine [cytosol]
   Genes: HMPREF0794_RS04340

155. thiamine transport via ABC system
   ATP [cytosol] + H2O [cytosol] + Thiamin [extracellular space] => ADP [cytosol] + H+ [cytosol] + phosphate [cytosol] + Thiamin [cytosol]
   Genes: 525375.3.1028_23.peg

156. Thiamine Transport in via Proton Antiport
   H+ [cytosol] + Thiamin [extracellular space] <=> H+ [extracellular space] + Thiamin [cytosol]
   Genes: HMPREF0794_RS06020

157. L-threonine reversible transport via proton symport
   H+ [extracellular space] + L-threonine [extracellular space] <=> H+ [cytosol] + L-threonine [cytosol]

158. trehalose transport via PEP:Pyr PTS, EC 2.7.1.69
   Phosphoenolpyruvate [cytosol] + Trehalose [extracellular space] => Pyruvate [cytosol] + alpha,alpha-Trehalose 6-phosphate [cytosol]
   Genes: unknown gene and HMPREF0794_RS07870 and unknown genes

159. uracil transport in via proton symport
   H+ [extracellular space] + uracil [extracellular space] => H+ [cytosol] + uracil [cytosol]
   Genes: HMPREF0794_RS06020 or (HMPREF0794_RS08325 or EQW00_RS08245 [WP_001830174.1])

160. Urea Transport via Facilitate Diffusion
   Urea [extracellular space] <=> Urea [cytosol]
   Genes: HMPREF0794_RS02035

161. Uridine Transport in via Proton Symport Reversible
   H+ [extracellular space] + Uridine [extracellular space] <=> H+ [cytosol] + Uridine [cytosol]
   Genes: HMPREF0794_RS04340

162. L-valine reversible transport via proton symport
   H+ [extracellular space] + L-valine [extracellular space] <=> H+ [cytosol] + L-valine [cytosol]
   Genes: HMPREF0794_RS09330 or HMPREF0794_RS05400 or HMPREF0794_RS03380

163. L-Valine Transport in via Sodium Symport
   Sodium [extracellular space] + L-valine [extracellular space] => Sodium [cytosol] + L-valine [cytosol]
   Genes: 525375.3.1060_27.peg or 525375.3.227_27.peg

164. xanthine transport in via proton symport
   H+ [extracellular space] + Xanthine [extracellular space] => H+ [cytosol] + Xanthine [cytosol]
   Genes: 525375.3.1238.peg

165. zinc transport via ABC system, EC 3.6.3.5
   ATP [cytosol] + H2O [cytosol] + Zinc [extracellular space] => ADP [cytosol] + H+ [cytosol] + phosphate [cytosol] + Zinc [cytosol]
   Genes: HMPREF0794_RS10025 and HMPREF0794_RS10020 and (HMPREF0794_RS06625 or HMPREF0794_RS05305)

166. Major Facilitator (Mfs) Tcdb:2.A.18.6.3
   L-glutamate [extracellular space] + Sodium [extracellular space] => L-glutamate [cytosol] + Sodium [cytosol]
   Genes: HMPREF0794_RS07280

167. Y+Lat2 Utilized Transport
   L-arginine [extracellular space] + Ornithine [cytosol] <=> L-arginine [cytosol] + Ornithine [extracellular space]
   Genes: 525375.3.1050.peg or 525375.3.957.peg

168. Major Facilitator(MFS) TCDB:2.A.1.14.6
   Chloride [extracellular space] <=> Chloride [cytosol]

169. Copper transport via ABC system, EC 3.6.3.4
   ATP [cytosol] + Cu2+ [extracellular space] + H2O [cytosol] => ADP [cytosol] + Cu2+ [cytosol] + H+ [cytosol] + phosphate [cytosol]
   Genes: HMPREF0794_RS05070 or HMPREF0794_RS05985 or WP_002456804.1 or HMPREF0794_RS05990 or HMPREF0794_RS06400

170. Copper export via ATPase, EC 3.6.3, 3.6.3.4
   ATP [cytosol] + Cu2+ [cytosol] + H2O [cytosol] => ADP [cytosol] + Cu2+ [extracellular space] + H+ [cytosol] + phosphate [cytosol]
   Genes: HMPREF0794_RS05070 or HMPREF0794_RS06400 or WP_002456804.1 or HMPREF0794_RS05990 or HMPREF0794_RS05985

171. potassium transport via uniport reversible (facilitated diffusion)
   potassium [extracellular space] <=> potassium [cytosol]

172. potassium proton antiporter irreversible
   H+ [extracellular space] + potassium [cytosol] => H+ [cytosol] + potassium [extracellular space]
   Genes: HMPREF0794_RS07890

173. ammonium transport out via K+ antiport
   potassium [cytosol] + Ammonium [extracellular space] => potassium [extracellular space] + Ammonium [cytosol]
   Genes: HMPREF0794_RS01185

174. magnesium transport via ABC system, EC 3.6.3.2
   ATP [cytosol] + H2O [cytosol] + magnesium [extracellular space] => ADP [cytosol] + H+ [cytosol] + magnesium [cytosol] + phosphate [cytosol]

175. magnesium transport in/out via permease (no H+)
   magnesium [cytosol] <=> magnesium [extracellular space]
   Genes: WP_001829287.1 or (HMPREF0794_RS07270 or HMPREF0794_RS07120)

176. D-ribose transport out via ABC system
   ATP [cytosol] + H2O [cytosol] + D-ribose [cytosol] => ADP [cytosol] + H+ [cytosol] + phosphate [cytosol] + D-ribose [extracellular space]
   Genes: unknown gene and HMPREF0794_RS06550 and unknown genes

177. D-ribose transport via ABC system, EC 3.6.3.17
   ATP [cytosol] + H2O [cytosol] + D-ribose [extracellular space] => ADP [cytosol] + H+ [cytosol] + phosphate [cytosol] + D-ribose [cytosol]
   Genes: unknown genes and HMPREF0794_RS06550 and unknown gene) or HMPREF0794_RS06545